Leaf41 (apachecolab/GEM-Generation-Pipeline): Pyrimidine synthesis
Organism: an organism or community that the file does not name
30 reactions and 17 genes.

reaction | equation | compartment | EC | gene rule | PMID
CDDTPP: DTTP cytidine 5'-phosphotransferase | Cytidine + DTTP <=> CMP + DTDP + H+ | cytosol | - | WP_235527334.1 | -
CYTK11_1: Cytidylate kinase (dCMP,dGTP) | Cytidine + DGTP <=> CMP + DGDP + H+ | cytosol | - | WP_235527334.1 | -
DACTPP: DATP cytidine 5'-phosphotransferase | Cytidine + DATP => CMP + DADP + H+ | cytosol | - | WP_235527334.1 | -
DAUPP: DATP uridine 5'-phosphotransferase | DATP + Uridine => DADP + H+ + UMP | cytosol | - | WP_235527334.1 | -
DCPP: DCTP cytidine 5'-phosphotransferase | Cytidine + DCTP => CMP + DCDP + H+ | cytosol | - | WP_235527334.1 | -
DGUPP: DGTP uridine 5'-phosphotransferase | DGTP + Uridine => DGDP + H+ + UMP | cytosol | - | WP_235527334.1 | -
DHORD2: Dihydoorotic acid dehydrogenase (quinone8) | (S)-Dihydroorotate + Ubiquinone-8 => Orotate + Ubiquinol-8 | cytosol | - | WP_056849553.1 | -
ORPT: Orotate phosphoribosyltransferase | Orotidine 5'-phosphate + Diphosphate <=> Orotate + 5-Phospho-alpha-D-ribose 1-diphosphate | cytosol | 2.4.2.10 | WP_056851231.1 | -
DHORD5: Dihydroorotic acid (menaquinone-8) | (S)-Dihydroorotate + Menaquinone 8 => Menaquinol 8 + Orotate | cytosol | - | WP_056849553.1 | -
DHORDfum: Fumarate dependent DHORD | (S)-Dihydroorotate + Fumarate => Orotate + Succinate | cytosol | 1.3.98.1 | WP_056849553.1 | -
DHORDi: Dihydoorotic acid dehydrogenase  irreversible | (S)-Dihydroorotate + O_2 => Hydrogen peroxide + Orotate | cytosol | 1.3.99.11 | WP_056849553.1 | -
DTUPP: DTTP uridine 5'-phosphotransferase | DTTP + Uridine => DTDP + H+ + UMP | cytosol | - | WP_235527334.1 | -
DUCYTP: DUTP cytidine 5'-phosphotransferase | Cytidine + DUTP => CMP + DUDP + H+ | cytosol | - | WP_235527334.1 | -
DUUPP: DUTP uridine 5'-phosphotransferase | DUTP + Uridine => DUDP + H+ + UMP | cytosol | - | WP_235527334.1 | -
OMPDC: Orotidine-5'-phosphate decarboxylase | H+ + Orotidine 5'-phosphate => CO_2 + UMP | cytosol | 4.1.1.23 | WP_056849740.1 | -
PSUDS: Pseudouridylate synthase | Alpha-D-Ribose 5-phosphate + Uracil => H_2O + Pseudouridine 5 phosphate | cytosol | - | WP_056848962.1 | -
CBPS: Carbamoyl-phosphate synthase (glutamine-hydrolysing) | 2 ATP + L-Glutamine + H_2O + Bicarbonate => 2 ADP + Carbamoyl phosphate + L-Glutamate + 2 H+ + Phosphate | cytosol | 6.3.5.5 | WP_056848090.1 or WP_056851863.1 or (WP_056848090.1 and WP_056851863.1) | -
ASPCT: Aspartate carbamoyltransferase | L-Aspartate + Carbamoyl phosphate => N-Carbamoyl-L-aspartate + H+ + Phosphate | cytosol | 2.1.3.2 | WP_056848090.1 or WP_056851436.1 | -
DHORTS: Dihydroorotase | (S)-Dihydroorotate + H_2O <=> N-Carbamoyl-L-aspartate + H+ | cytosol | 3.5.2.3 | WP_056849601.1 or WP_056851104.1 or WP_056851346.1 | -
CBPS_1: Carbamoyl-phosphate synthase (glutamine-hydrolysing) | 2 ATP + L-Glutamine + H_2O + Bicarbonate => 2 ADP + Carbamoyl phosphate + L-Glutamate + 2 H+ + Phosphate | cytosol | - | WP_056848090.1 | -
CTPS2: CTP synthase (glutamine) | ATP + L-Glutamine + H_2O + UTP => ADP + CTP + L-Glutamate + 2 H+ + Phosphate | cytosol | 6.3.4.2 | WP_056848918.1 | -
YUMPS: YUMP synthetase | Alpha-D-Ribose 5-phosphate + Uracil <=> H_2O + Pseudouridine 5 phosphate | cytosol | - | WP_056851537.1 or (WP_056848494.1 and WP_056851406.1) or (WP_056849270.1 and WP_056851537.1) | -
UDCTPP: DCTP uridine 5'-phosphotransferase | DCTP + Uridine => DCDP + H+ + UMP | cytosol | - | WP_235527334.1 | -
UDUPP: UTP uridine 5'-phosphotransferase | Uridine + UTP => H+ + UDP + UMP | cytosol | - | WP_235527334.1 | -
URIK1: Uridine kinase  ATPUridine | ATP + Uridine => ADP + H+ + UMP | cytosol | 2.7.1.213, 2.7.1.48 | WP_056850515.1 or WP_235527334.1 | -
URIK1_1: Uridine kinase (ATP:Uridine) | ATP + Uridine => ADP + H+ + UMP | cytosol | - | WP_235527334.1 | -
URIK2: Uridine kinase (GTP:Uridine) | GTP + Uridine => GDP + H+ + UMP | cytosol | 2.7.1.48 | WP_056850515.1 or WP_235527334.1 | -
URIK2_1: Uridine kinase (GTP:Uridine) | GTP + Uridine => GDP + H+ + UMP | cytosol | - | WP_235527334.1 | -
URIK3: Uridine kinase (ITP:Uridine) | ITP + Uridine => H+ + IDP + UMP | cytosol | 2.7.1.48 | WP_235527334.1 | -
URIK3_1: Uridine kinase (ITP:Uridine) | ITP + Uridine => H+ + IDP + UMP | cytosol | - | WP_235527334.1 | -

Genes: WP_056848090.1, WP_056851436.1, WP_056851863.1, WP_235527334.1, WP_056848918.1, WP_056849553.1, WP_056849601.1, WP_056851104.1, WP_056851346.1, WP_056849740.1, WP_056851231.1, WP_056848962.1, WP_056850515.1, WP_056851537.1, WP_056848494.1, WP_056851406.1, WP_056849270.1